# De Novo Triacylglycerol Biosynthesis TG(8:0/i-15:0/16:0) (SMP0037609, PW038512)

Organism: Homo sapiens
Category: Metabolic

## Description
A triglyceride (TG, triacylglycerol, TAG, or triacylglyceride) is an ester derived from glycerol and three fatty acids. Triglycerides are the main constituents of body fat in humans and other animals, as well as vegetable fat. They are also present in the blood to enable the bidirectional transference of adipose fat and blood glucose from the liver, and are a major component of human skin oils. (Wikipedia) De novo biosynthesis of triglycerides is also known as the phosphatidic acid pathway, and it is mainly associated with the liver and adipose tissue. All membrane-localized enzymes are coloured dark green in the image. First, dihydroxyacetone phosphate (or glycerone phosphate) from glycolysis is used by the cytosolic enzyme glycerol-3-phosphate dehydrogenase [NAD(+)] to synthesize sn-glycerol 3-phosphate. Second, the mitochondrial outer membrane enzyme glycerol-3-phosphate acyltransferase esterifies an acyl-group to the sn-1 position of sn-glycerol 3-phosphate to form 1-acyl-sn-glycerol 3-phosphate (lysophosphatidic acid or LPA). The next three steps are localized to the endoplasmic reticulum membrane. The enzyme 1-acyl-sn-glycerol-3-phosphate acyltransferase converts LPA into phosphatidic acid (1,2-diacyl-sn-glycerol 3-phosphate) by esterifying an acyl-group to the sn-2 position of the glycerol backbone. Next, magnesium-dependent phosphatidate phosphatase catalyzes the conversion of phosphatidic acid into diacylglycerol. Last, the enzyme diacylglycerol O-acyltransferase synthesizes triacylglycerol from diacylglycerol and a fatty acyl-CoA.

## Proteins
Glycerol-3-phosphate acyltransferase 1, mitochondrial (GPAM, Q9HCL2); Glycerol-3-phosphate dehydrogenase [NAD(+)], cytoplasmic (GPD1, P21695); 1-acyl-sn-glycerol-3-phosphate acyltransferase alpha (AGPAT1, Q99943); Diacylglycerol O-acyltransferase 1 (DGAT1, O75907); Phosphatidate phosphatase LPIN1 (LPIN1, Q14693)

## Metabolites
Coenzyme A; DG(8:0/i-15:0/0:0); Dihydroxyacetone phosphate; Glycerol 3-phosphate; Hydrogen Ion; Isopentadecanoyl-CoA; LPA(8:0/0:0); NAD; NADH; Octanoyl-CoA; PA(8:0/i-15:0); Palmityl-CoA; Phosphate; TG(8:0/i-15:0/16:0); Water

## Steps
1. NADH + Dihydroxyacetone phosphate + Hydrogen Ion => NAD + Glycerol 3-phosphate; catalyst: Glycerol-3-phosphate dehydrogenase [NAD(+)], cytoplasmic (GPD1)
2. Octanoyl-CoA + Glycerol 3-phosphate => Coenzyme A + LPA(8:0/0:0); catalyst: Glycerol-3-phosphate acyltransferase 1, mitochondrial (GPAM)
3. LPA(8:0/0:0) + Isopentadecanoyl-CoA => Coenzyme A + PA(8:0/i-15:0); catalyst: 1-acyl-sn-glycerol-3-phosphate acyltransferase alpha (AGPAT1)
4. Water + PA(8:0/i-15:0) => DG(8:0/i-15:0/0:0) + Phosphate; catalyst: Phosphatidate phosphatase LPIN1 (LPIN1)
5. DG(8:0/i-15:0/0:0) + Palmityl-CoA => Coenzyme A + TG(8:0/i-15:0/16:0); catalyst: Diacylglycerol O-acyltransferase 1 (DGAT1)

## Linked pathways
Glycolysis via Dihydroxyacetone phosphate

## References
PMID 18238778, PMID 21873652, PMID 16214399, PMID 8944226, PMID 24549054, PMID 7772607, PMID 14702039, PMID 17974005